Vitamin b6 metabolism in Saccharomyces cerevisiae S288C
Subsystem of The Consensus Genome-Scale Metabolic Model of Yeast (hongzhonglu/digital_cell_course), a genome-scale metabolic model of Saccharomyces cerevisiae S288C. It holds 10 reactions and 6 genes.

- 4-(phosphonooxy)-L-threonine + H2O => 4-hydroxy-L-threonine + phosphate in the cytoplasm. 4-hydroxy-L-threonine synthase (EC 4.2.3.1), encoded by THR4. PMID 8082795. KEGG R05086; MetaNetX MNXR95024.
- oxygen + pyridoxine 5'-phosphate => hydrogen peroxide + pyridoxal 5'-phosphate in the cytoplasm. pyridoxine 5'-phosphate oxidase (EC 1.4.3.5), encoded by PDX3. KEGG R00278; MetaNetX MNXR102438. rxnDirection curated (PR #227)
- D-ribulose 5-phosphate + glyceraldehyde 3-phosphate + L-glutamine <=> H+ + 3 H2O + L-glutamate + phosphate + pyridoxal 5'-phosphate in the cytoplasm. D-ribulose 5-phosphate,D-glyceraldehyde 3-phosphate pyridoxal 5-phosphate-lyase (EC 4.3.3.6, 3.5.1.2), encoded by SNZ3 or SNZ2. KEGG R07456; MetaNetX MNXR103369. added after new annotation (PR #142)
- oxygen + pyridoxine => hydrogen peroxide + pyridoxal in the cytoplasm. pyridoxine oxidase (EC 1.4.3.5), encoded by PDX3. KEGG R01711; MetaNetX MNXR103363.
- ammonium + 2 H2O + 0.5 oxygen + pyridoxal => 2 hydrogen peroxide + pyridoxamine in the cytoplasm. pyridoxal oxidase (EC 1.4.3.5), encoded by PDX3. MetaNetX MNXR103365.
- ATP + pyridoxamine => ADP + H+ + pyridoxamine 5'-phosphate in the cytoplasm. pyridoxamine kinase, encoded by BUD17. KEGG R02493; MetaNetX MNXR103357.
- H2O + oxygen + pyridoxamine 5'-phosphate => ammonium + hydrogen peroxide + pyridoxal 5'-phosphate in the cytoplasm. pyridoxamine 5'-phosphate oxidase (EC 1.4.3.5), encoded by PDX3. KEGG R00277; MetaNetX MNXR103355.
- H2O + pyridoxamine 5'-phosphate => phosphate + pyridoxamine in the cytoplasm. pyridoxamine phosphatase, no gene assigned. KEGG R02494; MetaNetX MNXR100763.
- ATP + pyridoxal => ADP + H+ + pyridoxal 5'-phosphate in the cytoplasm. pyridoxal kinase, encoded by BUD17. KEGG R00174; MetaNetX MNXR103361.
- NADP(+) + pyridoxine <=> H+ + NADPH + pyridoxal in the cytoplasm. Pyridoxine:NADP+ 4-oxidoreductase (EC 1.1.1.65), encoded by YPR127W. KEGG R01708; MetaNetX MNXR103366. added after new annotation (PR #142)

Genes: THR4, PDX3, BUD17, SNZ3, SNZ2, YPR127W